Pathway: Metabolic pathways - Roseomonas marmotae (part 2 of 8)
KEGG pathway rmt01100
Organism: Roseomonas marmotae (Prokaryotes > Bacteria > Alphaproteobacteria > Roseomonas)
Projected from a reference pathway through KEGG orthologs, so not all of it need apply to this organism.
Only part of this genome's gene assignments is listed here.

## Deoxyribonucleotide biosynthesis, ADP/GDP/CDP/UDP => dATP/dGTP/dCTP/dUTP (module M00053, complete in this genome)
Step 1: ADP <=> dADP. dADP + Thioredoxin disulfide + H2O <=> Thioredoxin + ADP (R02017, EC 1.17.4.1). Catalysed by ribonucleoside-diphosphate reductase alpha chain: IAI58_05435; ribonucleoside-diphosphate reductase beta chain: IAI58_05450.
Step 2: dADP <=> dATP. ATP + dADP <=> ADP + dATP (R01137, EC 2.7.4.6). Catalysed by nucleoside-diphosphate kinase: ndk (IAI58_01650).
Step 3: New starting compound: GDP <=> dGDP. dGDP + Thioredoxin disulfide + H2O <=> GDP + Thioredoxin (R02019, EC 1.17.4.1). Catalysed by ribonucleoside-diphosphate reductase alpha chain: IAI58_05435; ribonucleoside-diphosphate reductase beta chain: IAI58_05450.
Step 4: dGDP <=> dGTP. ATP + dGDP <=> ADP + dGTP (R01857, EC 2.7.4.6). Catalysed by nucleoside-diphosphate kinase: ndk.
Step 5: New starting compound: CDP <=> dCDP. dCDP + Thioredoxin disulfide + H2O <=> Thioredoxin + CDP (R02024, EC 1.17.4.1). Catalysed by ribonucleoside-diphosphate reductase alpha chain: IAI58_05435; ribonucleoside-diphosphate reductase beta chain: IAI58_05450.
Step 6: dCDP <=> dCTP. ATP + dCDP <=> ADP + dCTP (R02326, EC 2.7.4.6). Catalysed by nucleoside-diphosphate kinase: ndk.
Step 7: New starting compound: UDP <=> dUDP. dUDP + Thioredoxin disulfide + H2O <=> Thioredoxin + UDP (R02018, EC 1.17.4.1). Catalysed by ribonucleoside-diphosphate reductase alpha chain: IAI58_05435; ribonucleoside-diphosphate reductase beta chain: IAI58_05450.
Step 8: dUDP <=> dUTP. ATP + dUDP <=> ADP + dUTP (R02331, EC 2.7.4.6). Catalysed by nucleoside-diphosphate kinase: ndk.

## Gluconeogenesis, oxaloacetate => fructose-6P (module M00003, complete in this genome)
Step 1: Oxaloacetate <=> Phosphoenolpyruvate. ATP + Oxaloacetate <=> ADP + Phosphoenolpyruvate + CO2 (R00341, EC 4.1.1.49). Catalysed by phosphoenolpyruvate carboxykinase (ATP): IAI58_01585.
Step 2: Phosphoenolpyruvate <=> 2-Phospho-D-glycerate. Reaction R00658 (eno), as in step 9 of module M00001.
Step 3: 2-Phospho-D-glycerate <=> 3-Phospho-D-glycerate. Reaction R01518 (IAI58_14840, IAI58_14465), as in step 8 of module M00001.
Step 4: 3-Phospho-D-glycerate <=> 3-Phospho-D-glyceroyl phosphate. Reaction R01512 (IAI58_11825), as in step 7 of module M00001.
Step 5: 3-Phospho-D-glyceroyl phosphate <=> D-Glyceraldehyde 3-phosphate. Reaction R01061 (gap), as in step 6 of module M00001.
Step 6: D-Glyceraldehyde 3-phosphate <=> Glycerone phosphate. Reaction R01015 (IAI58_10445), as in step 5 of module M00001.
Step 7: Glycerone phosphate + D-Glyceraldehyde 3-phosphate <=> D-Fructose 1,6-bisphosphate. Reaction R01068 (fbaA, IAI58_12070), as in step 4 of module M00001.
Step 8: D-Fructose 1,6-bisphosphate <=> D-Fructose 6-phosphate. D-Fructose 1,6-bisphosphate + H2O <=> D-Fructose 6-phosphate + Orthophosphate (R00762, EC 3.1.3.11). Catalysed by fructose-1,6-bisphosphatase II / sedoheptulose-1,7-bisphosphatase: glpX (IAI58_13065).

## UDP-MurNAc biosynthesis, Fru-6P => UDP-MurNAc (module M00995, complete in this genome)
Step 1: D-Fructose 6-phosphate <=> D-Glucosamine 6-phosphate. L-Glutamine + D-Fructose 6-phosphate <=> L-Glutamate + D-Glucosamine 6-phosphate (R00768, EC 2.6.1.16). Catalysed by glutamine---fructose-6-phosphate transaminase (isomerizing): glmS (IAI58_13795).
Step 2: D-Glucosamine 6-phosphate <=> alpha-D-Glucosamine 1-phosphate. alpha-D-Glucosamine 1-phosphate <=> D-Glucosamine 6-phosphate (R02060, EC 5.4.2.10). Catalysed by phosphoglucosamine mutase: IAI58_11950.
Step 3: alpha-D-Glucosamine 1-phosphate <=> N-Acetyl-alpha-D-glucosamine 1-phosphate. Acetyl-CoA + alpha-D-Glucosamine 1-phosphate <=> CoA + N-Acetyl-alpha-D-glucosamine 1-phosphate (R05332, EC 2.3.1.157). Catalysed by bifunctional UDP-N-acetylglucosamine pyrophosphorylase / glucosamine-1-phosphate N-acetyltransferase: glmU (IAI58_13800).
Step 4: N-Acetyl-alpha-D-glucosamine 1-phosphate <=> UDP-N-acetyl-alpha-D-glucosamine. UTP + N-Acetyl-alpha-D-glucosamine 1-phosphate <=> Diphosphate + UDP-N-acetyl-alpha-D-glucosamine (R00416, EC 2.7.7.23). Catalysed by bifunctional UDP-N-acetylglucosamine pyrophosphorylase / glucosamine-1-phosphate N-acetyltransferase: glmU.
Step 5: UDP-N-acetyl-alpha-D-glucosamine <=> UDP-N-acetyl-3-(1-carboxyvinyl)-D-glucosamine. Phosphoenolpyruvate + UDP-N-acetyl-alpha-D-glucosamine <=> UDP-N-acetyl-3-(1-carboxyvinyl)-D-glucosamine + Orthophosphate (R00660, EC 2.5.1.7). Catalysed by UDP-N-acetylglucosamine 1-carboxyvinyltransferase: murA (IAI58_07780).
Step 6: UDP-N-acetyl-3-(1-carboxyvinyl)-D-glucosamine <=> UDP-N-acetylmuramate. UDP-N-acetylmuramate + NAD+ <=> UDP-N-acetyl-3-(1-carboxyvinyl)-D-glucosamine + NADH + H+ (R03191, EC 1.3.1.98). Catalysed by UDP-N-acetylmuramate dehydrogenase: murB (IAI58_08160). Alternatively: UDP-N-acetylmuramate + NADP+ <=> UDP-N-acetyl-3-(1-carboxyvinyl)-D-glucosamine + NADPH + H+ (R03192, EC 1.3.1.98). Catalysed by UDP-N-acetylmuramate dehydrogenase: murB.

## Methylcitrate cycle (module M00982, complete in this genome)
Step 1: Oxaloacetate + Propanoyl-CoA <=> 2-Methylcitrate. 2-Methylcitrate + CoA <=> Propanoyl-CoA + Oxaloacetate + H2O (R00931, EC 2.3.3.5). Catalysed by 2-methylcitrate synthase: prpC.
Step 2: 2-Methylcitrate <=> 2-Methyl-trans-aconitate. Reaction R11263.
Step 3: 2-Methyl-trans-aconitate <=> (Z)-But-2-ene-1,2,3-tricarboxylate. Reaction R11264.
  Alternative to steps 2-3: 2-Methylcitrate <=> (Z)-But-2-ene-1,2,3-tricarboxylate. 2-Methylcitrate <=> (Z)-But-2-ene-1,2,3-tricarboxylate + H2O (R04424, EC 4.2.1.79). Catalysed by 2-methylcitrate dehydratase: IAI58_08280.
Step 4: (Z)-But-2-ene-1,2,3-tricarboxylate <=> (2S,3R)-3-Hydroxybutane-1,2,3-tricarboxylate. (2S,3R)-3-Hydroxybutane-1,2,3-tricarboxylate <=> (Z)-But-2-ene-1,2,3-tricarboxylate + H2O (R04425, EC 4.2.1.99). Catalysed by aconitate hydratase A / 2-methylisocitrate dehydratase: acnA.
Step 5: (2S,3R)-3-Hydroxybutane-1,2,3-tricarboxylate <=> Succinate. (2S,3R)-3-Hydroxybutane-1,2,3-tricarboxylate <=> Pyruvate + Succinate (R00409, EC 4.1.3.30). Catalysed by isocitrate/methylisocitrate lyase: aceA (IAI58_16180); methylisocitrate lyase: prpB (IAI58_10770).
Step 6: Succinate <=> Fumarate. Reaction R02164 (IAI58_05625, IAI58_05630, sdhC, sdhD), as in step 8 of module M00009.
Step 7: Fumarate <=> (S)-Malate. Reaction R01082 (IAI58_08845, IAI58_17710, IAI58_17715, IAI58_08825), as in step 9 of module M00009.
Step 8: (S)-Malate <=> Oxaloacetate. Reaction R00342 (mdh), as in step 10 of module M00009.

## Tryptophan biosynthesis, chorismate => tryptophan (module M00023, complete in this genome)
Step 1: Chorismate <=> Anthranilate. Chorismate + Ammonia <=> Anthranilate + Pyruvate + H2O (R00985, EC 4.1.3.27). Catalysed by anthranilate synthase component I: trpE (IAI58_10435); anthranilate synthase component II: IAI58_10430. Alternatively: Chorismate + L-Glutamine <=> Anthranilate + Pyruvate + L-Glutamate (R00986, EC 4.1.3.27). Catalysed by anthranilate synthase component I: trpE; anthranilate synthase component II: IAI58_10430.
Step 2: Anthranilate <=> N-(5-Phospho-D-ribosyl)anthranilate. N-(5-Phospho-D-ribosyl)anthranilate + Diphosphate <=> Anthranilate + 5-Phospho-alpha-D-ribose 1-diphosphate (R01073, EC 2.4.2.18). Catalysed by anthranilate phosphoribosyltransferase: trpD (IAI58_10425).
Step 3: N-(5-Phospho-D-ribosyl)anthranilate <=> 1-(2-Carboxyphenylamino)-1-deoxy-D-ribulose 5-phosphate (R03509, EC 5.3.1.24). Catalysed by phosphoribosylanthranilate isomerase: IAI58_00415.
Step 4: 1-(2-Carboxyphenylamino)-1-deoxy-D-ribulose 5-phosphate <=> Indoleglycerol phosphate. 1-(2-Carboxyphenylamino)-1-deoxy-D-ribulose 5-phosphate <=> Indoleglycerol phosphate + CO2 + H2O (R03508, EC 4.1.1.48). Catalysed by indole-3-glycerol phosphate synthase: trpC (IAI58_10420).
Step 5: Indoleglycerol phosphate <=> L-Tryptophan. L-Serine + Indoleglycerol phosphate <=> L-Tryptophan + D-Glyceraldehyde 3-phosphate + H2O (R02722, EC 4.2.1.20). Catalysed by tryptophan synthase alpha chain: IAI58_00425; tryptophan synthase beta chain: trpB (IAI58_00420).

## Ornithine biosynthesis, glutamate => ornithine (module M00028, complete in this genome)
Step 1: L-Glutamate <=> N-Acetyl-L-glutamate. Acetyl-CoA + L-Glutamate <=> CoA + N-Acetyl-L-glutamate (R00259, EC 2.3.1.1). Catalysed by glutamate N-acetyltransferase / amino-acid N-acetyltransferase: argJ (IAI58_07365).
Step 2: N-Acetyl-L-glutamate <=> N-Acetyl-L-glutamate 5-phosphate. ATP + N-Acetyl-L-glutamate <=> ADP + N-Acetyl-L-glutamate 5-phosphate (R02649, EC 2.7.2.8). Catalysed by acetylglutamate kinase: argB (IAI58_11740).
Step 3: N-Acetyl-L-glutamate 5-phosphate <=> N-Acetyl-L-glutamate 5-semialdehyde. N-Acetyl-L-glutamate 5-semialdehyde + Orthophosphate + NADP+ <=> N-Acetyl-L-glutamate 5-phosphate + NADPH + H+ (R03443, EC 1.2.1.38). Catalysed by N-acetyl-gamma-glutamyl-phosphate reductase: argC (IAI58_13155).
Step 4: N-Acetyl-L-glutamate 5-semialdehyde <=> N-Acetylornithine. N-Acetylornithine + 2-Oxoglutarate <=> N-Acetyl-L-glutamate 5-semialdehyde + L-Glutamate (R02283, EC 2.6.1.11). Catalysed by acetylornithine/N-succinyldiaminopimelate aminotransferase: IAI58_15075.
Step 5: N-Acetylornithine <=> L-Ornithine. N-Acetylornithine + H2O <=> Acetate + L-Ornithine (R00669, EC 3.5.1.16). Catalysed by acetylornithine deacetylase: IAI58_06380, IAI58_11875, IAI58_21110. Alternatively: N-Acetylornithine + L-Glutamate <=> L-Ornithine + N-Acetyl-L-glutamate (R02282, EC 2.3.1.35). Catalysed by glutamate N-acetyltransferase / amino-acid N-acetyltransferase: argJ.

## Glyoxylate cycle (module M00012, complete in this genome)
Step 1: Acetyl-CoA + Oxaloacetate <=> Citrate. Reaction R00351 (gltA, prpC), as in step 1 of module M00009.
Step 2: Citrate <=> cis-Aconitate. Reaction R01325 (acnA), as in step 2 of module M00009.
Step 3: cis-Aconitate <=> Isocitrate. Reaction R01900 (acnA), as in step 2 of module M00009.
Step 4: Isocitrate <=> Glyoxylate. Isocitrate <=> Succinate + Glyoxylate (R00479, EC 4.1.3.1). Catalysed by isocitrate/methylisocitrate lyase: aceA.
Step 5: Acetyl-CoA + Glyoxylate <=> (S)-Malate. (S)-Malate + CoA <=> Acetyl-CoA + H2O + Glyoxylate (R00472, EC 2.3.3.9). Catalysed by malate synthase: IAI58_15155.
Step 6: (S)-Malate <=> Oxaloacetate. Reaction R00342 (mdh), as in step 10 of module M00009.

## Threonine biosynthesis, aspartate => homoserine => threonine (module M00018, complete in this genome)
Step 1: L-Aspartate <=> 4-Phospho-L-aspartate. Reaction R00480 (IAI58_09630), as in step 1 of module M00016.
Step 2: 4-Phospho-L-aspartate <=> L-Aspartate 4-semialdehyde. Reaction R02291 (IAI58_05605, IAI58_07110), as in step 2 of module M00016.
Step 3: L-Aspartate 4-semialdehyde <=> L-Homoserine. L-Homoserine + NAD+ <=> L-Aspartate 4-semialdehyde + NADH + H+ (R01773, EC 1.1.1.3). Catalysed by homoserine dehydrogenase: IAI58_13070. Alternatively: L-Homoserine + NADP+ <=> L-Aspartate 4-semialdehyde + NADPH + H+ (R01775, EC 1.1.1.3). Catalysed by homoserine dehydrogenase: IAI58_13070.
Step 4: L-Homoserine <=> O-Phospho-L-homoserine. ATP + L-Homoserine <=> ADP + O-Phospho-L-homoserine (R01771, EC 2.7.1.39). Catalysed by homoserine kinase type II: IAI58_15015.
Step 5: O-Phospho-L-homoserine <=> L-Threonine. O-Phospho-L-homoserine + H2O <=> L-Threonine + Orthophosphate (R01466, EC 4.2.3.1). Catalysed by threonine synthase: IAI58_05740, IAI58_06385.

## Lycopene biosynthesis, geranylgeranyl-PP => lycopene (module M00097, complete in this genome)
Step 1: Geranylgeranyl diphosphate <=> Prephytoene diphosphate. 2 Geranylgeranyl diphosphate <=> Diphosphate + Prephytoene diphosphate (R02065, EC 2.5.1.32). Catalysed by 15-cis-phytoene synthase: IAI58_06220, IAI58_10820.
Step 2: Prephytoene diphosphate <=> 15-cis-Phytoene. Prephytoene diphosphate <=> Diphosphate + 15-cis-Phytoene (R04218, EC 2.5.1.32). Catalysed by 15-cis-phytoene synthase: IAI58_06220, IAI58_10820.
Step 3: 15-cis-Phytoene <=> 15,9'-dicis-Phytofluene. Reaction R09653.
Step 4: 15,9'-dicis-Phytofluene <=> 9,15,9'-tricis-zeta-Carotene. Reaction R09654.
Step 5: 9,15,9'-tricis-zeta-Carotene <=> 9,9'-dicis-zeta-Carotene. Reaction R09655.
Step 6: 9,9'-dicis-zeta-Carotene <=> 7,9,9'-tricis-Neurosporene. Reaction R09656.
Step 7: 7,9,9'-tricis-Neurosporene <=> 7,9,7',9'-tetracis-Lycopene. Reaction R09658.
Step 8: 7,9,7',9'-tetracis-Lycopene <=> Lycopene. Reaction R07512.
Step 9: From the product of step 2: 15-cis-Phytoene <=> all-trans-Phytofluene. 15-cis-Phytoene + Acceptor <=> all-trans-Phytofluene + Reduced acceptor (R09692, EC 1.3.99.28, 1.3.99.29, 1.3.99.31). Catalysed by phytoene desaturase: IAI58_06225.
Step 10: all-trans-Phytofluene <=> all-trans-zeta-Carotene. all-trans-Phytofluene + Acceptor <=> all-trans-zeta-Carotene + Reduced acceptor (R04787, EC 1.3.99.28, 1.3.99.29, 1.3.99.31). Catalysed by phytoene desaturase: IAI58_06225.
Step 11: all-trans-zeta-Carotene <=> all-trans-Neurosporene. all-trans-zeta-Carotene + Reduced acceptor + Oxygen <=> all-trans-Neurosporene + 2 H2O + Acceptor (R04798, EC 1.3.99.26, 1.3.99.28, 1.3.99.31). Catalysed by phytoene desaturase: IAI58_06225.
Step 12: all-trans-Neurosporene <=> Lycopene. all-trans-Neurosporene + Reduced acceptor + Oxygen <=> Lycopene + Acceptor + 2 H2O (R04800, EC 1.3.99.26, 1.3.99.31). Catalysed by phytoene desaturase: IAI58_06225.

## Trehalose biosynthesis, D-glucose-1P => trehalose (module M00565, complete in this genome)
Step 1: D-Glucose 1-phosphate <=> ADP-glucose. ATP + D-Glucose 1-phosphate <=> Diphosphate + ADP-glucose (R00948, EC 2.7.7.27). Catalysed by glucose-1-phosphate adenylyltransferase: glgC (IAI58_02425).
Step 2: ADP-glucose <=> Amylose. ADP-glucose + Amylose <=> ADP + Amylose (R02421, EC 2.4.1.21). Catalysed by starch synthase: glgA (IAI58_02430).
Step 3: Amylose <=> Starch (R02110, EC 2.4.1.18). Catalysed by 1,4-alpha-glucan branching enzyme: glgB (IAI58_12480).
Step 4: Starch <=> Maltodextrin. Starch + n H2O <=> (n+1) Maltodextrin (R11261, EC 3.2.1.68). Catalysed by isoamylase: glgX (IAI58_12485), glgX (IAI58_14055), IAI58_20980.
Step 5: Maltodextrin <=> 1-alpha-D-[(1->4)-alpha-D-Glucosyl](n-1)-alpha-D-glucopyranoside (R01824, EC 5.4.99.15). Catalysed by (1->4)-alpha-D-glucan 1-alpha-D-glucosylmutase: treY (IAI58_12500).
Step 6: 1-alpha-D-[(1->4)-alpha-D-Glucosyl](n-1)-alpha-D-glucopyranoside <=> alpha,alpha-Trehalose. 1-alpha-D-[(1->4)-alpha-D-Glucosyl](n-1)-alpha-D-glucopyranoside + H2O <=> alpha,alpha-Trehalose + Maltodextrin (R11256, EC 3.2.1.141). Catalysed by maltooligosyltrehalose trehalohydrolase: treZ (IAI58_12490).

## Pyrimidine deoxyribonucleotide biosynthesis, UDP => dTTP (module M00938, complete in this genome)
Step 1: UDP <=> dUDP. Reaction R02018 (IAI58_05435, IAI58_05450), as in step 7 of module M00053.
Step 2: dUDP <=> dUTP. Reaction R02331 (ndk), as in step 8 of module M00053.
Step 3: dUTP <=> dUMP. dUTP + H2O <=> dUMP + Diphosphate (R02100, EC 3.6.1.23). Catalysed by dUTP diphosphatase: dut (IAI58_01740).
Step 4: dUMP <=> dTMP. 5,10-Methylenetetrahydrofolate + dUMP + NADPH + H+ <=> Tetrahydrofolate + dTMP + NADP+ (R06613, EC 2.1.1.148). Catalysed by thymidylate synthase (FAD): IAI58_08865.
Step 5: dTMP <=> dTDP. ATP + dTMP <=> ADP + dTDP (R02094, EC 2.7.4.9). Catalysed by dTMP kinase: tmk (IAI58_11250).
Step 6: dTDP <=> dTTP. ATP + dTDP <=> ADP + dTTP (R02093, EC 2.7.4.6). Catalysed by nucleoside-diphosphate kinase: ndk.

## Adenine ribonucleotide degradation, AMP => Urate (module M00958, complete in this genome)
Step 1: AMP <=> IMP. Reaction R00181.
Step 2: IMP <=> Inosine. IMP + H2O <=> Inosine + Orthophosphate (R01126, EC 3.1.3.5). Catalysed by 5'-nucleotidase / UDP-sugar diphosphatase: IAI58_04235.
Step 3: From the substrate of step 1: AMP <=> Adenosine. AMP + H2O <=> Adenosine + Orthophosphate (R00183, EC 3.1.3.5). Catalysed by 5'-nucleotidase / UDP-sugar diphosphatase: IAI58_04235.
Step 4: Adenosine <=> Inosine. Adenosine + H2O <=> Inosine + Ammonia (R01560, EC 3.5.4.4). Catalysed by adenosine deaminase: IAI58_01595; purine-nucleoside/S-methyl-5'-thioadenosine phosphorylase / adenosine deaminase: pgeF (IAI58_14435).
Step 5: Inosine <=> Hypoxanthine. Inosine + Orthophosphate <=> Hypoxanthine + alpha-D-Ribose 1-phosphate (R01863, EC 2.4.2.1). Catalysed by purine-nucleoside/S-methyl-5'-thioadenosine phosphorylase / adenosine deaminase: pgeF.
Step 6: Hypoxanthine <=> Xanthine. Hypoxanthine + NAD+ + H2O <=> Xanthine + NADH + H+ (R01768, EC 1.17.1.4). Catalysed by xanthine dehydrogenase YagR molybdenum-binding subunit: IAI58_18350, IAI58_19495; xanthine dehydrogenase YagS FAD-binding subunit: IAI58_18345, IAI58_19500; xanthine dehydrogenase small subunit: IAI58_05050; xanthine dehydrogenase YagT iron-sulfur-binding subunit: IAI58_18340, IAI58_19505.
Step 7: Xanthine <=> Urate. Xanthine + NAD+ + H2O <=> Urate + NADH + H+ (R02103, EC 1.17.1.4). Catalysed by xanthine dehydrogenase YagR molybdenum-binding subunit: IAI58_18350, IAI58_19495; xanthine dehydrogenase YagS FAD-binding subunit: IAI58_18345, IAI58_19500; xanthine dehydrogenase small subunit: IAI58_05050; xanthine dehydrogenase YagT iron-sulfur-binding subunit: IAI58_18340, IAI58_19505.

## Guanine ribonucleotide biosynthesis, IMP => GDP,GTP (module M00050, complete in this genome)
Step 1: IMP <=> Xanthosine 5'-phosphate. IMP + NAD+ + H2O <=> Xanthosine 5'-phosphate + NADH + H+ (R01130, EC 1.1.1.205). Catalysed by IMP dehydrogenase: guaB (IAI58_09045).
Step 2: Xanthosine 5'-phosphate <=> GMP. ATP + Xanthosine 5'-phosphate + Ammonia <=> AMP + Diphosphate + GMP (R01230, EC 6.3.5.2). Catalysed by GMP synthase (glutamine-hydrolysing): guaA (IAI58_06520). Alternatively: ATP + Xanthosine 5'-phosphate + L-Glutamine + H2O <=> AMP + Diphosphate + GMP + L-Glutamate (R01231, EC 6.3.5.2). Catalysed by GMP synthase (glutamine-hydrolysing): guaA.
Step 3: GMP <=> GDP. ATP + GMP <=> ADP + GDP (R00332, EC 2.7.4.8). Catalysed by guanylate kinase: gmk (IAI58_06900).
Step 4: GDP <=> GTP. ATP + GDP <=> ADP + GTP (R00330, EC 2.7.4.6). Catalysed by nucleoside-diphosphate kinase: ndk.

## Pyrimidine ribonucleotide biosynthesis, UMP => UDP/UTP,CDP/CTP (module M00052, complete in this genome)
Step 1: UMP <=> UDP. ATP + UMP <=> ADP + UDP (R00158, EC 2.7.4.22). Catalysed by uridylate kinase: IAI58_09850.
Step 2: UDP <=> UTP. ATP + UDP <=> ADP + UTP (R00156, EC 2.7.4.6). Catalysed by nucleoside-diphosphate kinase: ndk.
Step 3: UTP <=> CTP. ATP + UTP + Ammonia <=> ADP + Orthophosphate + CTP (R00571, EC 6.3.4.2). Catalysed by CTP synthase: IAI58_09990. Alternatively: ATP + UTP + L-Glutamine + H2O <=> ADP + Orthophosphate + CTP + L-Glutamate (R00573, EC 6.3.4.2). Catalysed by CTP synthase: IAI58_09990.
Step 4: CTP <=> CDP. ATP + CDP <=> ADP + CTP (R00570, EC 2.7.4.6). Catalysed by nucleoside-diphosphate kinase: ndk.

## Pentose phosphate pathway, non-oxidative phase, fructose-6P => ribose-5P (module M00007, complete in this genome)
Step 1: D-Fructose 6-phosphate + D-Glyceraldehyde 3-phosphate <=> D-Erythrose 4-phosphate + D-Xylulose 5-phosphate (R01067, EC 2.2.1.1). Catalysed by transketolase: tkt (IAI58_11815).
Step 2: D-Erythrose 4-phosphate + D-Fructose 6-phosphate <=> Sedoheptulose 7-phosphate + D-Glyceraldehyde 3-phosphate. Sedoheptulose 7-phosphate + D-Glyceraldehyde 3-phosphate <=> D-Erythrose 4-phosphate + D-Fructose 6-phosphate (R08575, EC 2.2.1.2). Catalysed by transaldolase: fsa (IAI58_05695).
Step 3: Sedoheptulose 7-phosphate + D-Glyceraldehyde 3-phosphate <=> D-Ribose 5-phosphate + D-Xylulose 5-phosphate (R01641, EC 2.2.1.1). Catalysed by transketolase: tkt.
Step 4: D-Xylulose 5-phosphate <=> D-Ribulose 5-phosphate. D-Ribulose 5-phosphate <=> D-Xylulose 5-phosphate (R01529, EC 5.1.3.1). Catalysed by ribulose-phosphate 3-epimerase: IAI58_01765.
Step 5: D-Ribulose 5-phosphate <=> D-Ribose 5-phosphate. D-Ribose 5-phosphate <=> D-Ribulose 5-phosphate (R01056, EC 5.3.1.6). Catalysed by ribose 5-phosphate isomerase B: rpiB (IAI58_10090).

## Coenzyme A biosynthesis, pantothenate => CoA (module M00120, complete in this genome)
Step 1: Pantothenate <=> D-4'-Phosphopantothenate. ATP + Pantothenate <=> ADP + D-4'-Phosphopantothenate (R03018, EC 2.7.1.33). Catalysed by type III pantothenate kinase: IAI58_05890.
Step 2: D-4'-Phosphopantothenate <=> (R)-4'-Phosphopantothenoyl-L-cysteine. CTP + D-4'-Phosphopantothenate + L-Cysteine <=> CMP + Diphosphate + (R)-4'-Phosphopantothenoyl-L-cysteine (R04231, EC 6.3.2.5). Catalysed by phosphopantothenoylcysteine decarboxylase / phosphopantothenate---cysteine ligase: coaBC (IAI58_01745).
Step 3: (R)-4'-Phosphopantothenoyl-L-cysteine <=> Pantetheine 4'-phosphate. (R)-4'-Phosphopantothenoyl-L-cysteine <=> Pantetheine 4'-phosphate + CO2 (R03269, EC 4.1.1.36). Catalysed by phosphopantothenoylcysteine decarboxylase / phosphopantothenate---cysteine ligase: coaBC.
Step 4: Pantetheine 4'-phosphate <=> Dephospho-CoA. ATP + Pantetheine 4'-phosphate <=> Diphosphate + Dephospho-CoA (R03035, EC 2.7.7.3). Catalysed by pantetheine-phosphate adenylyltransferase: coaD (IAI58_11365).
Step 5: Dephospho-CoA <=> CoA. ATP + Dephospho-CoA <=> ADP + CoA (R00130, EC 2.7.1.24). Catalysed by dephospho-CoA kinase: IAI58_02830.

## Molybdenum cofactor biosynthesis, GTP => molybdenum cofactor (module M00880, complete in this genome)
Step 1: GTP <=> (8S)-3',8-Cyclo-7,8-dihydroguanosine 5'-triphosphate. GTP + S-Adenosyl-L-methionine + Reduced acceptor <=> (8S)-3',8-Cyclo-7,8-dihydroguanosine 5'-triphosphate + 5'-Deoxyadenosine + L-Methionine + Acceptor (R09394, EC 4.1.99.22). Catalysed by GTP 3',8-cyclase: moaA (IAI58_14380), IAI58_18960.
Step 2: (8S)-3',8-Cyclo-7,8-dihydroguanosine 5'-triphosphate <=> Precursor Z. (8S)-3',8-Cyclo-7,8-dihydroguanosine 5'-triphosphate + H2O <=> Precursor Z + Diphosphate (R11372, EC 4.6.1.17). Catalysed by cyclic pyranopterin monophosphate synthase: moaC (IAI58_10415).
Step 3: Precursor Z <=> Molybdopterin. Precursor Z + 2 Thiocarboxy-[sulfur-carrier protein] <=> Molybdopterin + 2 Sulfur-carrier protein (R09395, EC 2.8.1.12). Catalysed by molybdopterin synthase catalytic subunit: IAI58_09270.
Step 4: Molybdopterin <=> Adenylated molybdopterin. ATP + Molybdopterin <=> Diphosphate + Adenylated molybdopterin (R09726, EC 2.7.7.75). Catalysed by molybdopterin adenylyltransferase: moaB (IAI58_05930).
Step 5: Adenylated molybdopterin <=> Molybdoenzyme molybdenum cofactor. Adenylated molybdopterin + Molybdate <=> Molybdoenzyme molybdenum cofactor + AMP + H2O (R09735, EC 2.10.1.1). Catalysed by molybdopterin molybdotransferase: IAI58_02990, IAI58_10410.

## Adenine ribonucleotide biosynthesis, IMP => ADP,ATP (module M00049, complete in this genome)
Step 1: IMP <=> N6-(1,2-Dicarboxyethyl)-AMP. GTP + IMP + L-Aspartate <=> GDP + Orthophosphate + N6-(1,2-Dicarboxyethyl)-AMP (R01135, EC 6.3.4.4). Catalysed by adenylosuccinate synthase: IAI58_08640.
Step 2: N6-(1,2-Dicarboxyethyl)-AMP <=> AMP. N6-(1,2-Dicarboxyethyl)-AMP <=> Fumarate + AMP (R01083, EC 4.3.2.2). Catalysed by adenylosuccinate lyase: IAI58_14405.
Step 3: AMP <=> ADP. ATP + AMP <=> 2 ADP (R00127, EC 2.7.4.3). Catalysed by adenylate kinase: IAI58_04870.
Step 4: ADP <=> ATP. ATP + NDP <=> ADP + Nucleoside triphosphate (R00331, EC 2.7.4.6). Catalysed by nucleoside-diphosphate kinase: ndk.

## C1-unit interconversion, prokaryotes (module M00140, complete in this genome)
Step 1: Tetrahydrofolate <=> 5,10-Methylenetetrahydrofolate. 5,10-Methylenetetrahydrofolate + Glycine + H2O <=> Tetrahydrofolate + L-Serine (R00945, EC 2.1.2.1). Catalysed by glycine hydroxymethyltransferase: IAI58_10095.
Step 2: 5,10-Methylenetetrahydrofolate <=> 5,10-Methenyltetrahydrofolate. 5,10-Methylenetetrahydrofolate + NADP+ <=> 5,10-Methenyltetrahydrofolate + NADPH (R01220, EC 1.5.1.5). Catalysed by methylenetetrahydrofolate dehydrogenase (NADP+) / methenyltetrahydrofolate cyclohydrolase: folD (IAI58_02300).
Step 3: 5,10-Methenyltetrahydrofolate <=> 10-Formyltetrahydrofolate. 5,10-Methenyltetrahydrofolate + H2O <=> 10-Formyltetrahydrofolate + H+ (R01655, EC 3.5.4.9). Catalysed by methylenetetrahydrofolate dehydrogenase (NADP+) / methenyltetrahydrofolate cyclohydrolase: folD.
Step 4: 10-Formyltetrahydrofolate <=> Tetrahydrofolate. Tetrahydrofolate + Formate + ATP <=> ADP + Orthophosphate + 10-Formyltetrahydrofolate (R00943, EC 6.3.4.3). Catalysed by formate--tetrahydrofolate ligase: IAI58_16490.

## Glycine cleavage system (module M00621, complete in this genome)
Step 1: Glycine + Lipoylprotein <=> [Protein]-S8-aminomethyldihydrolipoyllysine + CO2 (R03425, EC 1.4.4.2). Catalysed by glycine cleavage system P protein (glycine dehydrogenase): gcvP (IAI58_14990).
Step 2: [Protein]-S8-aminomethyldihydrolipoyllysine + Tetrahydrofolate <=> Dihydrolipoylprotein + 5,10-Methylenetetrahydrofolate + Ammonia (R04125, EC 2.1.2.10). Catalysed by glycine cleavage system T protein (aminomethyltransferase): gcvT (IAI58_15000).
Step 3: Dihydrolipoylprotein <=> Lipoylprotein. Dihydrolipoylprotein + NAD+ <=> Lipoylprotein + NADH + H+ (R03815, EC 1.8.1.4). Catalysed by dihydrolipoyl dehydrogenase: IAI58_05680, lpdA.
Step 4: From the substrate of step 2: Glycine + Tetrahydrofolate <=> Ammonia + 5,10-Methylenetetrahydrofolate. Glycine + Tetrahydrofolate + NAD+ <=> 5,10-Methylenetetrahydrofolate + Ammonia + CO2 + NADH + H+ (R01221, EC 1.4.1.27). Catalysed by glycine cleavage system P protein (glycine dehydrogenase): gcvP; dihydrolipoyl dehydrogenase: IAI58_05680, lpdA; glycine cleavage system T protein (aminomethyltransferase): gcvT; glycine cleavage system H protein: gcvH (IAI58_14995).

## Leucine biosynthesis, 2-oxoisovalerate => 2-oxoisocaproate (module M00432, complete in this genome)
Step 1: 3-Methyl-2-oxobutanoic acid + Acetyl-CoA <=> alpha-Isopropylmalate. alpha-Isopropylmalate + CoA <=> Acetyl-CoA + 3-Methyl-2-oxobutanoic acid + H2O (R01213, EC 2.3.3.13). Catalysed by 2-isopropylmalate synthase: IAI58_08985.
Step 2: alpha-Isopropylmalate => (2R,3S)-3-Isopropylmalate. alpha-Isopropylmalate <=> 2-Isopropylmaleate + H2O (R03968, EC 4.2.1.33). Catalysed by 3-isopropylmalate/(R)-2-methylmalate dehydratase large subunit: leuC (IAI58_05145), IAI58_17695, IAI58_21280; 3-isopropylmalate/(R)-2-methylmalate dehydratase small subunit: leuD (IAI58_05150), leuD (IAI58_17690), IAI58_21275. Then: (2R,3S)-3-Isopropylmalate <=> 2-Isopropylmaleate + H2O (R04001, EC 4.2.1.33). Catalysed by 3-isopropylmalate/(R)-2-methylmalate dehydratase large subunit: leuC, IAI58_17695, IAI58_21280; 3-isopropylmalate/(R)-2-methylmalate dehydratase small subunit: leuD, IAI58_21275.
Step 3: (2R,3S)-3-Isopropylmalate <=> 4-Methyl-2-oxopentanoate. (2R,3S)-3-Isopropylmalate + NAD+ <=> (2S)-2-Isopropyl-3-oxosuccinate + NADH + H+ (R04426, EC 1.1.1.85). Catalysed by 3-isopropylmalate dehydrogenase: leuB (IAI58_05155). Then: 4-Methyl-2-oxopentanoate + CO2 <=> (2S)-2-Isopropyl-3-oxosuccinate (R01652). Non-enzymatic.

## Fatty acid biosynthesis, initiation (module M00082, complete in this genome)
Step 1: Acetyl-CoA <=> Malonyl-CoA. ATP + Acetyl-CoA + HCO3- <=> ADP + Orthophosphate + Malonyl-CoA (R00742, EC 6.4.1.2). Catalysed by acetyl-CoA carboxylase, biotin carboxylase subunit: accC (IAI58_15245); acetyl-CoA carboxylase carboxyl transferase subunit alpha: IAI58_07360; acetyl-CoA carboxylase carboxyl transferase subunit beta: IAI58_04455; acetyl-CoA carboxylase biotin carboxyl carrier protein: accB (IAI58_15250).
Step 2: Malonyl-CoA <=> Malonyl-[acyl-carrier protein]. Malonyl-CoA + Acyl-carrier protein <=> CoA + Malonyl-[acyl-carrier protein] (R01626, EC 2.3.1.39). Catalysed by [acyl-carrier-protein] S-malonyltransferase: fabD (IAI58_06860).
Step 3: From the substrate of step 1: Acetyl-CoA <=> Acetyl-[acyl-carrier protein]. Reaction R01624.
Step 4: Acetyl-[acyl-carrier protein] + Malonyl-[acyl-carrier protein] <=> Acetoacetyl-[acp]. Reaction R04355 (fabF), as in step 1 of module M00083.
  Alternative to steps 3-4: Acetyl-CoA + Malonyl-[acyl-carrier protein] <=> Acetoacetyl-[acp]. Acetyl-CoA + Malonyl-[acyl-carrier protein] <=> Acetoacetyl-[acp] + CoA + CO2 (R10707, EC 2.3.1.180). Catalysed by 3-oxoacyl-[acyl-carrier-protein] synthase III: IAI58_10565.

## Lipoic acid biosynthesis, plants and bacteria, octanoyl-ACP => dihydrolipoyl-E2/H (module M00881, complete in this genome)
Step 1: Octanoyl-[acp] <=> [Lipoyl-carrier protein E2]-N6-octanoyl-L-lysine. Octanoyl-[acp] + Lipoyl-carrier protein E2 <=> [Lipoyl-carrier protein E2]-N6-octanoyl-L-lysine + Acyl-carrier protein (R12427, EC 2.3.1.181). Catalysed by lipoyl(octanoyl) transferase: lipB (IAI58_16620).
Step 2: [Lipoyl-carrier protein E2]-N6-octanoyl-L-lysine <=> Enzyme N6-(dihydrolipoyl)lysine. [Lipoyl-carrier protein E2]-N6-octanoyl-L-lysine + [Fe-S] cluster scaffold protein carrying a [4Fe-4S]2+ cluster + 2 S-Adenosyl-L-methionine + 2 Reduced [2Fe-2S] ferredoxin + 8 H+ <=> Enzyme N6-(dihydrolipoyl)lysine + [Fe-S] cluster scaffold protein + 2 Hydrogen sulfide + 4 Fe2+ + 2 L-Methionine + 2 5'-Deoxyadenosine + 2 Oxidized [2Fe-2S] ferredoxin (R12423, EC 2.8.1.8). Catalysed by lipoyl synthase: lipA (IAI58_10470).
Step 3: From the substrate of step 1: Octanoyl-[acp] <=> [Glycine cleavage system H]-N6-octanoyl-L-lysine. Octanoyl-[acp] + Glycine cleavage system H <=> [Glycine cleavage system H]-N6-octanoyl-L-lysine + Acyl-carrier protein (R12428, EC 2.3.1.181). Catalysed by lipoyl(octanoyl) transferase: lipB.
Step 4: [Glycine cleavage system H]-N6-octanoyl-L-lysine <=> Dihydrolipoylprotein. [Glycine cleavage system H]-N6-octanoyl-L-lysine + [Fe-S] cluster scaffold protein carrying a [4Fe-4S]2+ cluster + 2 S-Adenosyl-L-methionine + 2 Reduced [2Fe-2S] ferredoxin + 8 H+ <=> Dihydrolipoylprotein + [Fe-S] cluster scaffold protein + 2 Hydrogen sulfide + 4 Fe2+ + 2 L-Methionine + 2 5'-Deoxyadenosine + 2 Oxidized [2Fe-2S] ferredoxin (R12424, EC 2.8.1.8). Catalysed by lipoyl synthase: lipA.

## Guanine ribonucleotide degradation, GMP => Urate (module M00959, complete in this genome)
Step 1: GMP <=> Guanosine. GMP + H2O <=> Guanosine + Orthophosphate (R01227, EC 3.1.3.5). Catalysed by 5'-nucleotidase / UDP-sugar diphosphatase: IAI58_04235.
Step 2: Guanosine <=> Guanine. Guanosine + Orthophosphate <=> Guanine + alpha-D-Ribose 1-phosphate (R02147, EC 2.4.2.1). Catalysed by purine-nucleoside/S-methyl-5'-thioadenosine phosphorylase / adenosine deaminase: pgeF.
Step 3: Guanine <=> Xanthine. Guanine + H2O <=> Xanthine + Ammonia (R01676, EC 3.5.4.3). Catalysed by guanine deaminase: guaD (IAI58_14520).
Step 4: Xanthine <=> Urate. Reaction R02103 (IAI58_18350, IAI58_19495, IAI58_18345, IAI58_19500, IAI58_05050, IAI58_18340, IAI58_19505), as in step 7 of module M00958.

## Thiamine salvage pathway, HMP/HET => TMP (module M00899, complete in this genome)
Step 1: 5-(2-Hydroxyethyl)-4-methylthiazole <=> 4-Methyl-5-(2-phosphooxyethyl)thiazole. ATP + 5-(2-Hydroxyethyl)-4-methylthiazole <=> ADP + 4-Methyl-5-(2-phosphooxyethyl)thiazole (R04448, EC 2.7.1.50). Catalysed by hydroxyethylthiazole kinase: thiM (IAI58_20800).
Step 2: New starting compound: 4-Amino-5-hydroxymethyl-2-methylpyrimidine <=> 4-Amino-2-methyl-5-(phosphooxymethyl)pyrimidine. ATP + 4-Amino-5-hydroxymethyl-2-methylpyrimidine <=> ADP + 4-Amino-2-methyl-5-(phosphooxymethyl)pyrimidine (R03471, EC 2.7.1.49). Catalysed by hydroxymethylpyrimidine/phosphomethylpyrimidine kinase: thiD (IAI58_11945).
Step 3: 4-Amino-2-methyl-5-(phosphooxymethyl)pyrimidine <=> 4-Amino-5-hydroxymethyl-2-methylpyrimidine diphosphate. ATP + 4-Amino-2-methyl-5-(phosphooxymethyl)pyrimidine <=> ADP + 4-Amino-5-hydroxymethyl-2-methylpyrimidine diphosphate (R04509, EC 2.7.4.7). Catalysed by hydroxymethylpyrimidine/phosphomethylpyrimidine kinase: thiD.
